A KEGG organism pathway
Organism: Sulfitobacter faviae (Prokaryotes > Bacteria > Alphaproteobacteria > Sulfitobacter)
Derived from the reference map by orthology, which does not show that the pathway is active here.

## Reactions
- trans-Cinnamate => cis-3-(3-Carboxyethenyl)-3,5-cyclohexadiene-1,2-diol. trans-Cinnamate + Oxygen + NADH + H+ <=> cis-3-(3-Carboxyethenyl)-3,5-cyclohexadiene-1,2-diol + NAD+ (R06783, EC 1.14.12.19). Catalysed by 3-phenylpropionate/trans-cinnamate dioxygenase ferredoxin reductase component: PL335_01550.
- trans-3-Hydroxycinnamate => trans-2,3-Dihydroxycinnamate. trans-3-Hydroxycinnamate + Oxygen + NADH + H+ <=> trans-2,3-Dihydroxycinnamate + H2O + NAD+ (R06787, EC 1.14.13.127). Catalysed by 3-(3-hydroxy-phenyl)propionate hydroxylase: PL335_14320.
- 2-Oxo-2,3-dihydrofuran-5-acetate => 3-Oxoadipate. 2-Oxo-2,3-dihydrofuran-5-acetate + H2O <=> 3-Oxoadipate (R02991, EC 3.1.1.24). Catalysed by 3-oxoadipate enol-lactonase: pcaD (PL335_11190).
- 2-Carboxy-2,5-dihydro-5-oxofuran-2-acetate => 2-Oxo-2,3-dihydrofuran-5-acetate. 2-Carboxy-2,5-dihydro-5-oxofuran-2-acetate <=> 2-Oxo-2,3-dihydrofuran-5-acetate + CO2 (R03470, EC 4.1.1.44). Catalysed by 4-carboxymuconolactone decarboxylase: PL335_05730.
- 3-(3-Hydroxyphenyl)propanoic acid => 3-(2,3-Dihydroxyphenyl)propanoate. 3-(3-Hydroxyphenyl)propanoic acid + Oxygen + NADH + H+ <=> 3-(2,3-Dihydroxyphenyl)propanoate + H2O + NAD+ (R06786, EC 1.14.13.127). Catalysed by 3-(3-hydroxy-phenyl)propionate hydroxylase: PL335_14320.
- Phenylpropanoate => cis-3-(Carboxy-ethyl)-3,5-cyclo-hexadiene-1,2-diol. Phenylpropanoate + Oxygen + NADH + H+ <=> cis-3-(Carboxy-ethyl)-3,5-cyclo-hexadiene-1,2-diol + NAD+ (R06782, EC 1.14.12.19). Catalysed by 3-phenylpropionate/trans-cinnamate dioxygenase ferredoxin reductase component: PL335_01550.
- 1-Hydroxymethylnaphthalene => 1-Naphthaldehyde. 1-Hydroxymethylnaphthalene + NAD+ <=> 1-Naphthaldehyde + NADH + H+ (R06917, EC 1.1.1.1). Catalysed by S-(hydroxymethyl)glutathione dehydrogenase / alcohol dehydrogenase: PL335_10670, PL335_11200.
- (2-Naphthyl)methanol => 2-Naphthaldehyde. (2-Naphthyl)methanol + NAD+ <=> 2-Naphthaldehyde + NADH + H+ (R06927, EC 1.1.1.1). Catalysed by S-(hydroxymethyl)glutathione dehydrogenase / alcohol dehydrogenase: PL335_10670, PL335_11200.

Name of this pathway: Degradation of aromatic compounds - Sulfitobacter faviae
KEGG pathway sfav01220
Class: Pathway map

Microorganisms are known to be capable of degrading diverse chemical substances including man-made chemicals in the environment that are mostly aromatic compounds. This diagram illustrates combination patterns of reaction modules for biodegradation of aromatic compounds, consisting of three main types of ring dihydroxylation modules, followed by meta- or ortho-cleavage modules, together with an optional preprocessing module for converting methyl group to carboxyl group on the aromatic ring.
